Enterobacter-Hormaechei (paromita98/RECONSTRUCTION-OF-GENOME-SCALE-METABOLIC-MODEL): L-serine biosynthesis II
Organism: Enterobacter hormaechei
3 reactions and 2 genes.

reaction | equation | compartment | EC | gene rule | PMID
rxn00424_c0: L-Serine:glyoxylate aminotransferase | Glyoxalate + L-Serine <=> Glycine + Hydroxypyruvate | cytosol | 2.6.1.45 | - | -
rxn01011_c0: D-Glycerate:NAD+ 2-oxidoreductase | NAD + Glycerate <=> H+ + NADH + Hydroxypyruvate | cytosol | 1.1.1.26 | NZ_CP035385_1_1659397_1660332 or NZ_CP035385_1_223788_222817 | -
rxn01013_c0: D-Glycerate:NADP+ 2-oxidoreductase | NADP + Glycerate <=> H+ + NADPH + Hydroxypyruvate | cytosol | 1.1.1.81 | NZ_CP035385_1_1659397_1660332 or NZ_CP035385_1_223788_222817 | -